A KEGG organism pathway
Organism: Vibrio coralliilyticus OCN014 (Prokaryotes > Bacteria > other Gammaproteobacteria > Vibrio)
The steps and any description are KEGG's general ones. This genome's genes are matched to them by orthology.
Only part of this genome's gene assignments is listed here.

## Reaction sequence 1 (genes listed for only part of it)
1. L-Aspartate => 4-Phospho-L-aspartate. ATP + L-Aspartate <=> ADP + 4-Phospho-L-aspartate (R00480, EC 2.7.2.4). Catalysed by bifunctional aspartokinase / homoserine dehydrogenase 1: thrA (JV59_36800); bifunctional aspartokinase / homoserine dehydrogenase 2: metL (JV59_38385).
2. 4-Phospho-L-aspartate => L-Aspartate 4-semialdehyde. Reaction R02291.
3. L-Aspartate 4-semialdehyde <=> L-Homoserine. L-Homoserine + NAD+ <=> L-Aspartate 4-semialdehyde + NADH + H+ (R01773, EC 1.1.1.3). Catalysed by bifunctional aspartokinase / homoserine dehydrogenase 1: thrA; bifunctional aspartokinase / homoserine dehydrogenase 2: metL. Alternatively: L-Homoserine + NADP+ <=> L-Aspartate 4-semialdehyde + NADPH + H+ (R01775, EC 1.1.1.3). Catalysed by bifunctional aspartokinase / homoserine dehydrogenase 1: thrA; bifunctional aspartokinase / homoserine dehydrogenase 2: metL.
4. L-Homoserine <=> O-Succinyl-L-homoserine. Reaction R01777.
5. O-Succinyl-L-homoserine => L-Cystathionine. O-Succinyl-L-homoserine + L-Cysteine <=> L-Cystathionine + Succinate (R03260, EC 2.5.1.48). Catalysed by cystathionine gamma-synthase: JV59_38380.
6. From the product of step 3: L-Homoserine => O-Phospho-L-homoserine. Reaction R01771.
7. O-Phospho-L-homoserine => L-Cystathionine. Reaction R13363.
8. L-Cystathionine => L-Homocysteine. L-Cystathionine + H2O <=> L-Homocysteine + Ammonia + Pyruvate (R01286, EC 4.4.1.13). Catalysed by cysteine-S-conjugate beta-lyase: JV59_29060; cysteine-S-conjugate beta-lyase: JV59_23230.
9. L-Homocysteine => L-Methionine. 5-Methyltetrahydrofolate + L-Homocysteine <=> Tetrahydrofolate + L-Methionine (R00946, EC 2.1.1.13). Catalysed by 5-methyltetrahydrofolate--homocysteine methyltransferase: JV59_13275. Alternatively: 5-Methyltetrahydropteroyltri-L-glutamate + L-Homocysteine <=> Tetrahydropteroyltri-L-glutamate + L-Methionine (R04405, EC 2.1.1.14). Catalysed by 5-methyltetrahydropteroyltriglutamate--homocysteine methyltransferase: JV59_32770, JV59_33565.

## Further reactions
* 4-Methylthio-2-oxobutanoic acid => L-Methionine. 4-Methylthio-2-oxobutanoic acid + L-Glutamate <=> L-Methionine + 2-Oxoglutarate (R07396, EC 2.6.1.57). Catalysed by aromatic-amino-acid transaminase: JV59_33105.
* 5'-Methylthioadenosine => 5'-S-Methyl-5'-thioinosine. 5'-Methylthioadenosine + H2O <=> 5'-S-Methyl-5'-thioinosine + Ammonia (R09660, EC 3.5.4.31). Catalysed by 5-methylthioadenosine/S-adenosylhomocysteine deaminase: JV59_22500, JV59_37930.
* S-Inosyl-L-homocysteine => S-Adenosyl-L-homocysteine. S-Adenosyl-L-homocysteine + H2O <=> S-Inosyl-L-homocysteine + Ammonia (R00193, EC 3.5.4.28). Catalysed by 5-methylthioadenosine/S-adenosylhomocysteine deaminase: JV59_22500, JV59_37930.
* O-Acetyl-L-homoserine => L-Homocysteine. O-Acetyl-L-homoserine + Thiosulfate + Thioredoxin + H+ <=> L-Homocysteine + Sulfite + Thioredoxin disulfide + Acetate (R02026). Catalysed by cystathionine gamma-synthase: JV59_38380.
* O-Acetyl-L-homoserine => L-Cystathionine. O-Acetyl-L-homoserine + L-Cysteine <=> L-Cystathionine + Acetate (R03217, EC 2.5.1.48). Catalysed by cystathionine gamma-synthase: JV59_38380.
* O-Succinyl-L-homoserine => 2-Oxobutanoate. O-Succinyl-L-homoserine + H2O <=> 2-Oxobutanoate + Succinate + Ammonia (R00999, EC 2.5.1.48). Catalysed by cystathionine gamma-synthase: JV59_38380.
* 2-Oxobutanoate <=> (S)-2-Aminobutanoate. (S)-2-Aminobutanoate + 2-Oxoglutarate <=> 2-Oxobutanoate + L-Glutamate (R10991, EC 2.6.1.42). Catalysed by branched-chain amino acid aminotransferase: JV59_39160.
* O-Succinyl-L-homoserine => L-Homocysteine. O-Succinyl-L-homoserine + Hydrogen sulfide <=> L-Homocysteine + Succinate (R01288, EC 2.5.1.48). Catalysed by cystathionine gamma-synthase: JV59_38380.
* L-Cysteine <=> Pyruvate. L-Cysteine + H2O <=> Hydrogen sulfide + Pyruvate + Ammonia (R00782, EC 4.4.1.13). Catalysed by cysteine-S-conjugate beta-lyase: JV59_29060; cysteine-S-conjugate beta-lyase: JV59_23230.
* 3-Sulfino-L-alanine => 3-Sulfinylpyruvate. 3-Sulfino-L-alanine + 2-Oxoglutarate <=> 3-Sulfinylpyruvate + L-Glutamate (R02619, EC 2.6.1.1). Catalysed by aspartate aminotransferase: JV59_19520.
* L-Cysteine <=> Mercaptopyruvate. L-Cysteine + 2-Oxoglutarate <=> Mercaptopyruvate + Glutamate (R00896, EC 2.6.1.1). Catalysed by aspartate aminotransferase: JV59_19520.
* L-Cysteate <=> 3-Sulfopyruvate. L-Cysteate + 2-Oxoglutarate <=> 3-Sulfopyruvate + L-Glutamate (R02433, EC 2.6.1.1). Catalysed by aspartate aminotransferase: JV59_19520.
* L-Cysteine <=> D-Cysteine (R00903, EC 5.1.1.10). Catalysed by amino-acid racemase: JV59_31405.
* L-Cystine => Thiocysteine. L-Cystine + H2O <=> Pyruvate + Ammonia + Thiocysteine (R02408, EC 4.4.1.13). Catalysed by cysteine-S-conjugate beta-lyase: JV59_29060; cysteine-S-conjugate beta-lyase: JV59_23230.
* O-Phospho-L-serine <=> 3-Phosphonooxypyruvate. O-Phospho-L-serine + 2-Oxoglutarate <=> 3-Phosphonooxypyruvate + L-Glutamate (R04173, EC 2.6.1.52). Catalysed by phosphoserine aminotransferase: JV59_33600.
* (2R)-3-Sulfolactate <=> 3-Sulfopyruvate. (2R)-3-Sulfolactate + NAD+ <=> 3-Sulfopyruvate + NADH + H+ (R07136, EC 1.1.1.37). Catalysed by malate dehydrogenase: JV59_37375.

This pathway is Cysteine and methionine metabolism - Vibrio coralliilyticus OCN014.
KEGG pathway vct00270
Class: Metabolism > Amino acid metabolism
